Pathway: Metabolic pathways - Candidatus Methylacidiphilum fumarolicum (part 2 of 5)
KEGG pathway mfh01100
Organism: Candidatus Methylacidiphilum fumarolicum (Prokaryotes > Bacteria > Verrucomicrobiota > Methylacidiphilum)
Projected from a reference pathway through KEGG orthologs, so not all of it need apply to this organism.

Glyoxylate cycle (module M00012, complete in this genome)
(2) Citrate <=> cis-Aconitate. Reaction R01325 (acnA), as in step 2 of module M00009.
(3) cis-Aconitate <=> Isocitrate. Reaction R01900 (acnA), as in step 2 of module M00009.
(4) Isocitrate <=> Glyoxylate. Isocitrate <=> Succinate + Glyoxylate (R00479, EC 4.1.3.1). Catalysed by isocitrate/methylisocitrate lyase: aceA.
(5) Acetyl-CoA + Glyoxylate <=> (S)-Malate. (S)-Malate + CoA <=> Acetyl-CoA + H2O + Glyoxylate (R00472, EC 2.3.3.9). Catalysed by malate synthase: MFUM_1086.
(6) (S)-Malate <=> Oxaloacetate. Reaction R00342 (mdh), as in step 10 of module M00009.

Threonine biosynthesis, aspartate => homoserine => threonine (module M00018, complete in this genome)
(1) L-Aspartate <=> 4-Phospho-L-aspartate. Reaction R00480 (lysC), as in step 1 of module M00527.
(2) 4-Phospho-L-aspartate <=> L-Aspartate 4-semialdehyde. Reaction R02291 (asd), as in step 2 of module M00527.
(3) L-Aspartate 4-semialdehyde <=> L-Homoserine. L-Homoserine + NAD+ <=> L-Aspartate 4-semialdehyde + NADH + H+ (R01773, EC 1.1.1.3). Catalysed by homoserine dehydrogenase: hom (MFUM_1852). Alternatively: L-Homoserine + NADP+ <=> L-Aspartate 4-semialdehyde + NADPH + H+ (R01775, EC 1.1.1.3). Catalysed by homoserine dehydrogenase: hom.
(4) L-Homoserine <=> O-Phospho-L-homoserine. ATP + L-Homoserine <=> ADP + O-Phospho-L-homoserine (R01771, EC 2.7.1.39). Catalysed by homoserine kinase: thrB (MFUM_2448).
(5) O-Phospho-L-homoserine <=> L-Threonine. O-Phospho-L-homoserine + H2O <=> L-Threonine + Orthophosphate (R01466, EC 4.2.3.1). Catalysed by threonine synthase: MFUM_1481, thrC (MFUM_1853).

Trehalose biosynthesis, D-glucose-1P => trehalose (module M00565, complete in this genome)
(1) D-Glucose 1-phosphate <=> ADP-glucose. ATP + D-Glucose 1-phosphate <=> Diphosphate + ADP-glucose (R00948, EC 2.7.7.27). Catalysed by glucose-1-phosphate adenylyltransferase: glgC (MFUM_2279).
(2) ADP-glucose <=> Amylose. ADP-glucose + Amylose <=> ADP + Amylose (R02421, EC 2.4.1.21). Catalysed by starch synthase: glgA (MFUM_0140).
(3) Amylose <=> Starch (R02110, EC 2.4.1.18). Catalysed by 1,4-alpha-glucan branching enzyme: glgB (MFUM_1223); 1,4-alpha-glucan branching enzyme: MFUM_1941.
(4) Starch <=> Maltodextrin. Starch + n H2O <=> (n+1) Maltodextrin (R11261, EC 3.2.1.68). Catalysed by isoamylase: glgX (MFUM_1585).
(5) Maltodextrin <=> 1-alpha-D-[(1->4)-alpha-D-Glucosyl](n-1)-alpha-D-glucopyranoside (R01824, EC 5.4.99.15). Catalysed by (1->4)-alpha-D-glucan 1-alpha-D-glucosylmutase: MFUM_1214.
(6) 1-alpha-D-[(1->4)-alpha-D-Glucosyl](n-1)-alpha-D-glucopyranoside <=> alpha,alpha-Trehalose. 1-alpha-D-[(1->4)-alpha-D-Glucosyl](n-1)-alpha-D-glucopyranoside + H2O <=> alpha,alpha-Trehalose + Maltodextrin (R11256, EC 3.2.1.141). Catalysed by maltooligosyltrehalose trehalohydrolase: treZ (MFUM_1218).

Ornithine biosynthesis, glutamate => ornithine (module M00028, complete in this genome)
(1) L-Glutamate <=> N-Acetyl-L-glutamate. Acetyl-CoA + L-Glutamate <=> CoA + N-Acetyl-L-glutamate (R00259, EC 2.3.1.1). Catalysed by glutamate N-acetyltransferase / amino-acid N-acetyltransferase: argJ (MFUM_0133); amino-acid N-acetyltransferase: MFUM_2161.
(2) N-Acetyl-L-glutamate <=> N-Acetyl-L-glutamate 5-phosphate. ATP + N-Acetyl-L-glutamate <=> ADP + N-Acetyl-L-glutamate 5-phosphate (R02649, EC 2.7.2.8). Catalysed by acetylglutamate kinase: argB (MFUM_0134).
(3) N-Acetyl-L-glutamate 5-phosphate <=> N-Acetyl-L-glutamate 5-semialdehyde. N-Acetyl-L-glutamate 5-semialdehyde + Orthophosphate + NADP+ <=> N-Acetyl-L-glutamate 5-phosphate + NADPH + H+ (R03443, EC 1.2.1.38). Catalysed by N-acetyl-gamma-glutamyl-phosphate reductase: argC (MFUM_0132).
(4) N-Acetyl-L-glutamate 5-semialdehyde <=> N-Acetylornithine. N-Acetylornithine + 2-Oxoglutarate <=> N-Acetyl-L-glutamate 5-semialdehyde + L-Glutamate (R02283, EC 2.6.1.11). Catalysed by acetylornithine/N-succinyldiaminopimelate aminotransferase: argD (MFUM_0135).
(5) N-Acetylornithine <=> L-Ornithine. N-Acetylornithine + L-Glutamate <=> L-Ornithine + N-Acetyl-L-glutamate (R02282, EC 2.3.1.35). Catalysed by glutamate N-acetyltransferase / amino-acid N-acetyltransferase: argJ.

ADP-LDmanHep biosynthesis, sedoheptulose-7P => ADP-LDmanHep (module M00064, complete in this genome)
(1) Sedoheptulose 7-phosphate <=> D-glycero-beta-D-manno-Heptose 7-phosphate (R05645, EC 5.3.1.28). Catalysed by D-sedoheptulose 7-phosphate isomerase: gmhA (MFUM_0854), gmhA (MFUM_0994).
(2) D-glycero-beta-D-manno-Heptose 7-phosphate <=> D-glycero-beta-D-manno-Heptose 1,7-bisphosphate. ATP + D-glycero-beta-D-manno-Heptose 7-phosphate <=> ADP + D-glycero-beta-D-manno-Heptose 1,7-bisphosphate (R05646, EC 2.7.1.167). Catalysed by D-glycero-beta-D-manno-heptose-7-phosphate kinase: MFUM_1158.
(3) D-glycero-beta-D-manno-Heptose 1,7-bisphosphate <=> D-glycero-beta-D-manno-Heptose 1-phosphate. D-glycero-beta-D-manno-Heptose 1,7-bisphosphate + H2O <=> D-glycero-beta-D-manno-Heptose 1-phosphate + Orthophosphate (R05647, EC 3.1.3.82). Catalysed by D-glycero-D-manno-heptose 1,7-bisphosphate phosphatase: MFUM_1157.
(4) D-glycero-beta-D-manno-Heptose 1-phosphate <=> ADP-D-glycero-beta-D-manno-heptose. ATP + D-glycero-beta-D-manno-Heptose 1-phosphate <=> Diphosphate + ADP-D-glycero-beta-D-manno-heptose (R05644, EC 2.7.7.70). Catalysed by D-glycero-beta-D-manno-heptose 1-phosphate adenylyltransferase: MFUM_1017.
(5) ADP-D-glycero-beta-D-manno-heptose <=> ADP-L-glycero-beta-D-manno-heptose (R05176, EC 5.1.3.20). Catalysed by ADP-L-glycero-D-manno-heptose 6-epimerase: MFUM_0591.

NAD biosynthesis, aspartate => quinolinate => NAD (module M00115, complete in this genome)
(1) L-Aspartate <=> Iminoaspartate. L-Aspartate + Oxygen <=> Iminoaspartate + Hydrogen peroxide (R00481, EC 1.4.3.16). Catalysed by L-aspartate oxidase: nadB (MFUM_1118).
(2) Iminoaspartate <=> Quinolinate. Quinolinate + 2 H2O + Orthophosphate <=> Iminoaspartate + Glycerone phosphate (R04292, EC 2.5.1.72). Catalysed by quinolinate synthase: nadA (MFUM_0006).
(3) Quinolinate <=> Nicotinate D-ribonucleotide. Nicotinate D-ribonucleotide + Diphosphate + CO2 <=> Quinolinate + 5-Phospho-alpha-D-ribose 1-diphosphate (R03348, EC 2.4.2.19). Catalysed by nicotinate-nucleotide pyrophosphorylase (carboxylating): nadC (MFUM_2450).
(4) Nicotinate D-ribonucleotide <=> Deamino-NAD+. ATP + Nicotinate D-ribonucleotide <=> Diphosphate + Deamino-NAD+ (R03005, EC 2.7.7.18). Catalysed by nicotinate-nucleotide adenylyltransferase: nadD (MFUM_1637).
(5) Deamino-NAD+ <=> NAD+. ATP + Deamino-NAD+ + L-Glutamine + H2O <=> AMP + Diphosphate + NAD+ + L-Glutamate (R00257, EC 6.3.5.1). Catalysed by NAD+ synthase (glutamine-hydrolysing): nadE (MFUM_1805).

Assimilatory sulfate reduction, sulfate => H2S (module M00176, complete in this genome)
(1) Sulfate <=> Adenylyl sulfate. ATP + Sulfate <=> Diphosphate + Adenylyl sulfate (R00529, EC 2.7.7.4). Catalysed by bifunctional enzyme CysN/CysC: MFUM_0525; sulfate adenylyltransferase subunit 2: cysD (MFUM_0526).
(2) Adenylyl sulfate <=> 3'-Phosphoadenylyl sulfate. ATP + Adenylyl sulfate <=> ADP + 3'-Phosphoadenylyl sulfate (R00509, EC 2.7.1.25). Catalysed by bifunctional enzyme CysN/CysC: MFUM_0525.
(3) 3'-Phosphoadenylyl sulfate <=> Sulfite. Thioredoxin + 3'-Phosphoadenylyl sulfate <=> Thioredoxin disulfide + Sulfite + Adenosine 3',5'-bisphosphate (R02021, EC 1.8.4.8). Catalysed by phosphoadenosine phosphosulfate reductase: cysH (MFUM_0527).
(4) Sulfite <=> Hydrogen sulfide. Hydrogen sulfide + 3 NADP+ + 3 H2O <=> Sulfite + 3 NADPH + 3 H+ (R00858, EC 1.8.1.2). Catalysed by sulfite reductase (NADPH) flavoprotein alpha-component: MFUM_0620, cysJ (MFUM_2234). Alternatively: Hydrogen sulfide + 6 Oxidized ferredoxin + 3 H2O <=> Sulfite + 6 Reduced ferredoxin + 6 H+ (R00859, EC 1.8.7.1). Catalysed by sulfite reductase (ferredoxin): cysI (MFUM_0815).

Molybdenum cofactor biosynthesis, GTP => molybdenum cofactor (module M00880, complete in this genome)
(1) GTP <=> (8S)-3',8-Cyclo-7,8-dihydroguanosine 5'-triphosphate. GTP + S-Adenosyl-L-methionine + Reduced acceptor <=> (8S)-3',8-Cyclo-7,8-dihydroguanosine 5'-triphosphate + 5'-Deoxyadenosine + L-Methionine + Acceptor (R09394, EC 4.1.99.22). Catalysed by GTP 3',8-cyclase: moaA (MFUM_0521).
(2) (8S)-3',8-Cyclo-7,8-dihydroguanosine 5'-triphosphate <=> Precursor Z. (8S)-3',8-Cyclo-7,8-dihydroguanosine 5'-triphosphate + H2O <=> Precursor Z + Diphosphate (R11372, EC 4.6.1.17). Catalysed by cyclic pyranopterin monophosphate synthase: moaC (MFUM_0047).
(3) Precursor Z <=> Molybdopterin. Precursor Z + 2 Thiocarboxy-[sulfur-carrier protein] <=> Molybdopterin + 2 Sulfur-carrier protein (R09395, EC 2.8.1.12). Catalysed by molybdopterin synthase catalytic subunit: moaE (MFUM_0523).
(4) Molybdopterin <=> Adenylated molybdopterin. ATP + Molybdopterin <=> Diphosphate + Adenylated molybdopterin (R09726, EC 2.7.7.75). Catalysed by molybdopterin adenylyltransferase: mog (MFUM_0048).
(5) Adenylated molybdopterin <=> Molybdoenzyme molybdenum cofactor. Adenylated molybdopterin + Molybdate <=> Molybdoenzyme molybdenum cofactor + AMP + H2O (R09735, EC 2.10.1.1). Catalysed by molybdopterin molybdotransferase: MFUM_1170.

GABA (gamma-Aminobutyrate) shunt (module M00027, complete in this genome)
(1) L-Glutamate <=> 4-Aminobutanoate. L-Glutamate <=> 4-Aminobutanoate + CO2 (R00261, EC 4.1.1.15). Catalysed by glutamate decarboxylase: gadA (MFUM_0149).
(2) 4-Aminobutanoate <=> Succinate semialdehyde. 4-Aminobutanoate + 2-Oxoglutarate <=> Succinate semialdehyde + L-Glutamate (R01648, EC 2.6.1.19). Catalysed by 4-aminobutyrate aminotransferase / (S)-3-amino-2-methylpropionate transaminase / 5-aminovalerate transaminase: gabT (MFUM_1198).
(3) Succinate semialdehyde <=> Succinate. Succinate semialdehyde + NAD+ + H2O <=> Succinate + NADH + H+ (R00713, EC 1.2.1.16). Catalysed by succinate-semialdehyde dehydrogenase / glutarate-semialdehyde dehydrogenase: gabD (MFUM_2024). Alternatively: Succinate semialdehyde + NADP+ + H2O <=> Succinate + NADPH + H+ (R00714, EC 1.2.1.16, 1.2.1.79). Catalysed by succinate-semialdehyde dehydrogenase / glutarate-semialdehyde dehydrogenase: gabD.

C1-unit interconversion, prokaryotes (module M00140, complete in this genome)
(1) Tetrahydrofolate <=> 5,10-Methylenetetrahydrofolate. 5,10-Methylenetetrahydrofolate + Glycine + H2O <=> Tetrahydrofolate + L-Serine (R00945, EC 2.1.2.1). Catalysed by glycine hydroxymethyltransferase: glyA (MFUM_0824).
(2) 5,10-Methylenetetrahydrofolate <=> 5,10-Methenyltetrahydrofolate. 5,10-Methylenetetrahydrofolate + NADP+ <=> 5,10-Methenyltetrahydrofolate + NADPH (R01220, EC 1.5.1.5). Catalysed by methylenetetrahydrofolate dehydrogenase (NADP+) / methenyltetrahydrofolate cyclohydrolase: folD (MFUM_1033).
(3) 5,10-Methenyltetrahydrofolate <=> 10-Formyltetrahydrofolate. 5,10-Methenyltetrahydrofolate + H2O <=> 10-Formyltetrahydrofolate + H+ (R01655, EC 3.5.4.9). Catalysed by methylenetetrahydrofolate dehydrogenase (NADP+) / methenyltetrahydrofolate cyclohydrolase: folD.
(4) 10-Formyltetrahydrofolate <=> Tetrahydrofolate. Tetrahydrofolate + Formate + ATP <=> ADP + Orthophosphate + 10-Formyltetrahydrofolate (R00943, EC 6.3.4.3). Catalysed by formate--tetrahydrofolate ligase: fhs (MFUM_2082).

Glycine cleavage system (module M00621, complete in this genome)
(1) Glycine + Lipoylprotein <=> [Protein]-S8-aminomethyldihydrolipoyllysine + CO2 (R03425, EC 1.4.4.2). Catalysed by glycine cleavage system P protein (glycine dehydrogenase): gcvP (MFUM_0196).
(2) [Protein]-S8-aminomethyldihydrolipoyllysine + Tetrahydrofolate <=> Dihydrolipoylprotein + 5,10-Methylenetetrahydrofolate + Ammonia (R04125, EC 2.1.2.10). Catalysed by glycine cleavage system T protein (aminomethyltransferase): gcvT (MFUM_0198).
(3) Dihydrolipoylprotein <=> Lipoylprotein. Dihydrolipoylprotein + NAD+ <=> Lipoylprotein + NADH + H+ (R03815, EC 1.8.1.4). Catalysed by dihydrolipoyl dehydrogenase: lpd.
(4) From the substrate of step 2: Glycine + Tetrahydrofolate <=> Ammonia + 5,10-Methylenetetrahydrofolate. Glycine + Tetrahydrofolate + NAD+ <=> 5,10-Methylenetetrahydrofolate + Ammonia + CO2 + NADH + H+ (R01221, EC 1.4.1.27). Catalysed by glycine cleavage system P protein (glycine dehydrogenase): gcvP; dihydrolipoyl dehydrogenase: lpd; glycine cleavage system T protein (aminomethyltransferase): gcvT; glycine cleavage system H protein: gcvH (MFUM_0197).

Leucine biosynthesis, 2-oxoisovalerate => 2-oxoisocaproate (module M00432, complete in this genome)
(1) 3-Methyl-2-oxobutanoic acid + Acetyl-CoA <=> alpha-Isopropylmalate. alpha-Isopropylmalate + CoA <=> Acetyl-CoA + 3-Methyl-2-oxobutanoic acid + H2O (R01213, EC 2.3.3.13). Catalysed by 2-isopropylmalate synthase: cimA (MFUM_0359), leuA (MFUM_2037).
(2) alpha-Isopropylmalate => (2R,3S)-3-Isopropylmalate. alpha-Isopropylmalate <=> 2-Isopropylmaleate + H2O (R03968, EC 4.2.1.33). Catalysed by 3-isopropylmalate/(R)-2-methylmalate dehydratase large subunit: leuC (MFUM_1854); 3-isopropylmalate/(R)-2-methylmalate dehydratase small subunit: leuD (MFUM_1929). Then: (2R,3S)-3-Isopropylmalate <=> 2-Isopropylmaleate + H2O (R04001, EC 4.2.1.33). Catalysed by 3-isopropylmalate/(R)-2-methylmalate dehydratase large subunit: leuC; 3-isopropylmalate/(R)-2-methylmalate dehydratase small subunit: leuD.
(3) (2R,3S)-3-Isopropylmalate <=> 4-Methyl-2-oxopentanoate. (2R,3S)-3-Isopropylmalate + NAD+ <=> (2S)-2-Isopropyl-3-oxosuccinate + NADH + H+ (R04426, EC 1.1.1.85). Catalysed by 3-isopropylmalate dehydrogenase: leuB (MFUM_1930). Then: 4-Methyl-2-oxopentanoate + CO2 <=> (2S)-2-Isopropyl-3-oxosuccinate (R01652). Non-enzymatic.

Fatty acid biosynthesis, initiation (module M00082, complete in this genome)
(1) Acetyl-CoA <=> Malonyl-CoA. ATP + Acetyl-CoA + HCO3- <=> ADP + Orthophosphate + Malonyl-CoA (R00742, EC 6.4.1.2). Catalysed by acetyl-CoA carboxylase, biotin carboxylase subunit: accC (MFUM_2090); acetyl-CoA carboxylase carboxyl transferase subunit alpha: accA (MFUM_0844); acetyl-CoA carboxylase carboxyl transferase subunit beta: accD (MFUM_0825); acetyl-CoA carboxylase biotin carboxyl carrier protein: MFUM_0855.
(2) Malonyl-CoA <=> Malonyl-[acyl-carrier protein]. Malonyl-CoA + Acyl-carrier protein <=> CoA + Malonyl-[acyl-carrier protein] (R01626, EC 2.3.1.39). Catalysed by [acyl-carrier-protein] S-malonyltransferase: MFUM_0695.
(3) From the substrate of step 1: Acetyl-CoA <=> Acetyl-[acyl-carrier protein]. Reaction R01624. No gene is listed for this step.
(4) Acetyl-[acyl-carrier protein] + Malonyl-[acyl-carrier protein] <=> Acetoacetyl-[acp]. Reaction R04355 (fabF), as in step 1 of module M00083.
* Alternative to steps 3-4: Acetyl-CoA + Malonyl-[acyl-carrier protein] <=> Acetoacetyl-[acp]. Acetyl-CoA + Malonyl-[acyl-carrier protein] <=> Acetoacetyl-[acp] + CoA + CO2 (R10707, EC 2.3.1.180). Catalysed by 3-oxoacyl-[acyl-carrier-protein] synthase III: fabH (MFUM_1431).

Pyruvate oxidation, pyruvate => acetyl-CoA (module M00307, complete in this genome)
(1) Pyruvate + Thiamin diphosphate => 2-(alpha-Hydroxyethyl)thiamine diphosphate. Pyruvate + Thiamin diphosphate <=> 2-(alpha-Hydroxyethyl)thiamine diphosphate + CO2 (R00014, EC 1.2.4.1, 2.2.1.6). Catalysed by pyruvate dehydrogenase E1 component subunit alpha: pdhA (MFUM_1197); pyruvate dehydrogenase E1 component subunit beta: MFUM_1196; acetolactate synthase I/II/III large subunit: ilvB; acetolactate synthase I/III small subunit: ilvH.
(2) 2-(alpha-Hydroxyethyl)thiamine diphosphate + Enzyme N6-(lipoyl)lysine <=> [Dihydrolipoyllysine-residue acetyltransferase] S-acetyldihydrolipoyllysine + Thiamin diphosphate (R03270, EC 1.2.4.1). Catalysed by pyruvate dehydrogenase E1 component subunit alpha: pdhA; pyruvate dehydrogenase E1 component subunit beta: MFUM_1196.
(3) [Dihydrolipoyllysine-residue acetyltransferase] S-acetyldihydrolipoyllysine => Acetyl-CoA + Enzyme N6-(dihydrolipoyl)lysine. Acetyl-CoA + Enzyme N6-(dihydrolipoyl)lysine <=> CoA + [Dihydrolipoyllysine-residue acetyltransferase] S-acetyldihydrolipoyllysine (R02569, EC 2.3.1.12). Catalysed by pyruvate dehydrogenase E2 component (dihydrolipoyllysine-residue acetyltransferase): pdhC (MFUM_1193).
* Alternative to steps 1-3: Pyruvate <=> Acetyl-CoA. Pyruvate + CoA + NAD+ <=> Acetyl-CoA + CO2 + NADH + H+ (R00209, EC 1.2.1.104). Catalysed by pyruvate dehydrogenase E1 component subunit alpha: pdhA; pyruvate dehydrogenase E1 component subunit beta: MFUM_1196; dihydrolipoyl dehydrogenase: lpd; pyruvate dehydrogenase E2 component (dihydrolipoyllysine-residue acetyltransferase): pdhC. Alternatively: 2 Reduced ferredoxin + Acetyl-CoA + CO2 + 2 H+ <=> 2 Oxidized ferredoxin + Pyruvate + CoA (R01196, EC 1.2.7.1). Catalysed by pyruvate-ferredoxin/flavodoxin oxidoreductase: ydbK (MFUM_2416). Alternatively: Pyruvate + CoA + Oxidized flavodoxin <=> Acetyl-CoA + CO2 + Reduced flavodoxin (R10866, EC 1.2.8.1). Catalysed by pyruvate-ferredoxin/flavodoxin oxidoreductase: ydbK.
(4) Enzyme N6-(dihydrolipoyl)lysine <=> Enzyme N6-(lipoyl)lysine. Reaction R07618 (lpd), as in step 6 of module M00009.

Proline biosynthesis, glutamate => proline (module M00015, complete in this genome)
(1) L-Glutamate <=> L-Glutamyl 5-phosphate. ATP + L-Glutamate <=> ADP + L-Glutamyl 5-phosphate (R00239, EC 2.7.2.11). Catalysed by glutamate 5-kinase: proB (MFUM_1035).
(2) L-Glutamyl 5-phosphate <=> L-Glutamate 5-semialdehyde. L-Glutamate 5-semialdehyde + Orthophosphate + NADP+ <=> L-Glutamyl 5-phosphate + NADPH + H+ (R03313, EC 1.2.1.41). Catalysed by glutamate-5-semialdehyde dehydrogenase: proA (MFUM_1036).
(3) L-Glutamate 5-semialdehyde <=> (S)-1-Pyrroline-5-carboxylate. L-Glutamate 5-semialdehyde <=> (S)-1-Pyrroline-5-carboxylate + H2O (R03314). Non-enzymatic.
(4) (S)-1-Pyrroline-5-carboxylate <=> L-Proline. L-Proline + NADP+ <=> (S)-1-Pyrroline-5-carboxylate + NADPH + H+ (R01251, EC 1.5.1.2). Catalysed by pyrroline-5-carboxylate reductase: proC (MFUM_2273).

Assimilatory nitrate reduction, nitrate => ammonia (module M00531, complete in this genome)
(1) Nitrate <=> Nitrite. Nitrite + Acceptor + H2O <=> Nitrate + Reduced acceptor (R00798, EC 1.7.99.-). Catalysed by assimilatory nitrate reductase catalytic subunit: nasC (MFUM_1297).
(2) Nitrite <=> Ammonia. Ammonia + 3 NAD+ + 2 H2O <=> Nitrite + 3 NADH + 3 H+ (R00787, EC 1.7.1.4). Catalysed by nitrite reductase [NAD(P)H] small subunit: nirD (MFUM_1295); nitrite reductase [NAD(P)H] large subunit: nasD (MFUM_1296). Alternatively: Ammonia + 3 NADP+ + 2 H2O <=> Nitrite + 3 NADPH + 3 H+ (R00789, EC 1.7.1.4). Catalysed by nitrite reductase [NAD(P)H] small subunit: nirD; nitrite reductase [NAD(P)H] large subunit: nasD.

Phosphatidylethanolamine (PE) biosynthesis, PA => PS => PE (module M00093, complete in this genome)
(1) Phosphatidate <=> CDP-diacylglycerol. CTP + Phosphatidate <=> Diphosphate + CDP-diacylglycerol (R01799, EC 2.7.7.41). Catalysed by phosphatidate cytidylyltransferase: MFUM_0012.
(2) CDP-diacylglycerol <=> Phosphatidylserine. CDP-diacylglycerol + L-Serine <=> CMP + Phosphatidylserine (R01800, EC 2.7.8.8). Catalysed by CDP-diacylglycerol---serine O-phosphatidyltransferase: MFUM_0014.
(3) Phosphatidylserine <=> Phosphatidylethanolamine. Phosphatidylserine <=> Phosphatidylethanolamine + CO2 (R02055, EC 4.1.1.65). Catalysed by phosphatidylserine decarboxylase: psd (MFUM_0013).

Arginine biosynthesis, ornithine => arginine (module M00844, complete in this genome)
(1) Carbamoyl phosphate + L-Ornithine <=> L-Citrulline. Carbamoyl phosphate + L-Ornithine <=> Orthophosphate + L-Citrulline (R01398, EC 2.1.3.3). Catalysed by ornithine carbamoyltransferase: arcB (MFUM_0136).
(2) L-Citrulline + L-Aspartate <=> N-(L-Arginino)succinate. ATP + L-Citrulline + L-Aspartate <=> AMP + Diphosphate + N-(L-Arginino)succinate (R01954, EC 6.3.4.5). Catalysed by argininosuccinate synthase: argG (MFUM_1907).
(3) N-(L-Arginino)succinate <=> L-Arginine + Fumarate. N-(L-Arginino)succinate <=> Fumarate + L-Arginine (R01086, EC 4.3.2.1). Catalysed by argininosuccinate lyase: argH (MFUM_2465).

Cysteine biosynthesis, serine => cysteine (module M00021, complete in this genome)
(1) L-Serine <=> O-Acetyl-L-serine. L-Serine + Acetyl-CoA <=> O-Acetyl-L-serine + CoA (R00586, EC 2.3.1.30). Catalysed by serine O-acetyltransferase: srpH (MFUM_2508).
(2) O-Acetyl-L-serine + Hydrogen sulfide <=> L-Cysteine. O-Acetyl-L-serine + Hydrogen sulfide <=> L-Cysteine + Acetate (R00897, EC 2.5.1.47). Catalysed by cysteine synthase: cysK (MFUM_2220).

Methane oxidation, methanotroph, methane => formaldehyde (module M00174, complete in this genome)
(1) Methane <=> Methanol. Methane + Hydroquinone + Oxygen <=> Methanol + Quinone + H2O (R09518, EC 1.14.18.3). Catalysed by methane monooxygenase subunit A: pmoA3 (MFUM_1605), pmoA1 (MFUM_1792), pmoA2 (MFUM_1795); methane/ammonia monooxygenase subunit B: pmoB3 (MFUM_1604), pmoB1 (MFUM_1791), pmoB2 (MFUM_1794); methane/ammonia monooxygenase subunit C: pmoC3 (MFUM_1606), pmoC (MFUM_1788), pmoC (MFUM_1793), pmoC2 (MFUM_1796).
(2) Methanol <=> Formaldehyde. Methanol + 2 Ferricytochrome cL <=> Formaldehyde + 2 Ferrocytochrome cL + 2 H+ (R01146, EC 1.1.2.10). Catalysed by lanthanide-dependent methanol dehydrogenase: xoxF (MFUM_1183).

Proline degradation, proline => glutamate (module M00970, complete in this genome)
(1) L-Proline <=> (S)-1-Pyrroline-5-carboxylate. L-Proline + Quinone <=> (S)-1-Pyrroline-5-carboxylate + Hydroquinone (R01253, EC 1.5.5.2). Catalysed by RHH-type transcriptional regulator, proline utilization regulon repressor / proline dehydrogenase / delta 1-pyrroline-5-carboxylate dehydrogenase: MFUM_1815.
(2) (S)-1-Pyrroline-5-carboxylate <=> L-Glutamate 5-semialdehyde. L-Glutamate 5-semialdehyde <=> (S)-1-Pyrroline-5-carboxylate + H2O (R03314). Non-enzymatic.
(3) L-Glutamate 5-semialdehyde <=> L-Glutamate. L-Glutamate 5-semialdehyde + NADP+ + H2O <=> L-Glutamate + NADPH + H+ (R13148, EC 1.2.1.88). Catalysed by RHH-type transcriptional regulator, proline utilization regulon repressor / proline dehydrogenase / delta 1-pyrroline-5-carboxylate dehydrogenase: MFUM_1815.

UDP-GlcA/GalA biosynthesis, UDP-Glc => UDP-GlcA => UDP-GalA (module M00999, complete in this genome)
(1) UDP-glucose <=> UDP-glucuronate. UDP-glucose + H2O + 2 NAD+ <=> UDP-glucuronate + 2 NADH + 2 H+ (R00286, EC 1.1.1.22). Catalysed by UDPglucose 6-dehydrogenase: tuaD (MFUM_0009).
(2) UDP-glucuronate <=> UDP-D-galacturonate (R01385, EC 5.1.3.6). Catalysed by UDP-glucuronate 4-epimerase: MFUM_0566.

Reductive citrate cycle (Arnon-Buchanan cycle) (module M00173, partly present)
(1) Acetyl-CoA <=> Pyruvate. Reaction R01196 (ydbK), as in the alternative to steps 1-3 of module M00307. Alternatively: Reaction R10866 (ydbK), as in the alternative to steps 1-3 of module M00307.
(2) Pyruvate <=> Phosphoenolpyruvate. ATP + Pyruvate + H2O <=> AMP + Phosphoenolpyruvate + Orthophosphate (R00199, EC 2.7.9.2). Catalysed by pyruvate, water dikinase: ppsA (MFUM_0017), ppsA (MFUM_1602).
(3) Phosphoenolpyruvate <=> Oxaloacetate. Orthophosphate + Oxaloacetate <=> H2O + Phosphoenolpyruvate + CO2 (R00345, EC 4.1.1.31). Catalysed by phosphoenolpyruvate carboxylase: ppc (MFUM_2035).
(4) Oxaloacetate <=> (S)-Malate. Reaction R00342 (mdh), as in step 10 of module M00009.
(5) (S)-Malate <=> Fumarate. Reaction R01082 (fumC), as in step 9 of module M00009.
(6) Fumarate <=> Succinate. Reaction R02164 (MFUM_2064, MFUM_2063, MFUM_2065), as in step 8 of module M00009.
(7) Succinate <=> Succinyl-CoA. Reaction R00405 (sucD, sucC), as in step 7 of module M00009.
(8) Succinyl-CoA <=> 2-Oxoglutarate. Reaction R01197. No gene is listed for this step.
(9) 2-Oxoglutarate <=> Isocitrate. Reaction R00267 (icd), as in step 3 of module M00009.
(10) Isocitrate <=> cis-Aconitate. Reaction R01900 (acnA), as in step 2 of module M00009.
(11) cis-Aconitate <=> Citrate. Reaction R01325 (acnA), as in step 2 of module M00009.
(12) Citrate <=> (3S)-Citryl-CoA. Reaction R01322. No gene is listed for this step.
(13) (3S)-Citryl-CoA <=> Oxaloacetate + Acetyl-CoA. Reaction R00354. No gene is listed for this step.

Tetrahydrofolate biosynthesis, GTP => THF (module M00126, partly present)
(1) GTP <=> Formamidopyrimidine nucleoside triphosphate. GTP + H2O <=> Formamidopyrimidine nucleoside triphosphate (R00428, EC 3.5.4.16). Catalysed by GTP cyclohydrolase IB: folE (MFUM_0074).
(2) Formamidopyrimidine nucleoside triphosphate <=> 2,5-Diaminopyrimidine nucleoside triphosphate. Formamidopyrimidine nucleoside triphosphate + H2O <=> 2,5-Diaminopyrimidine nucleoside triphosphate + Formate (R05046, EC 3.5.4.16). Catalysed by GTP cyclohydrolase IB: folE.
(3) 2,5-Diaminopyrimidine nucleoside triphosphate <=> 2,5-Diamino-6-(5'-triphosphoryl-3',4'-trihydroxy-2'-oxopentyl)-amino-4-oxopyrimidine (R05048, EC 3.5.4.16). Catalysed by GTP cyclohydrolase IB: folE.
(4) 2,5-Diamino-6-(5'-triphosphoryl-3',4'-trihydroxy-2'-oxopentyl)-amino-4-oxopyrimidine <=> 7,8-Dihydroneopterin 3'-triphosphate. 7,8-Dihydroneopterin 3'-triphosphate + H2O <=> 2,5-Diamino-6-(5'-triphosphoryl-3',4'-trihydroxy-2'-oxopentyl)-amino-4-oxopyrimidine (R04639, EC 3.5.4.16). Catalysed by GTP cyclohydrolase IB: folE.
(5) 7,8-Dihydroneopterin 3'-triphosphate <=> Dihydroneopterin phosphate. Reaction R04638. No gene is listed for this step.
(6) Dihydroneopterin phosphate <=> 7,8-Dihydroneopterin. Reaction R04621. No gene is listed for this step.
* Alternative to steps 5-6: 7,8-Dihydroneopterin 3'-triphosphate <=> 7,8-Dihydroneopterin. 7,8-Dihydroneopterin 3'-triphosphate + 3 H2O <=> 7,8-Dihydroneopterin + 3 Orthophosphate (R04620, EC 3.1.3.1). Catalysed by alkaline phosphatase D: phoD (MFUM_0809).
(7) 7,8-Dihydroneopterin <=> 6-(Hydroxymethyl)-7,8-dihydropterin. Reaction R03504. No gene is listed for this step.
(8) 6-(Hydroxymethyl)-7,8-dihydropterin <=> 6-Hydroxymethyl-7,8-dihydropterin diphosphate. ATP + 6-(Hydroxymethyl)-7,8-dihydropterin <=> AMP + 6-Hydroxymethyl-7,8-dihydropterin diphosphate (R03503, EC 2.7.6.3). Catalysed by 2-amino-4-hydroxy-6-hydroxymethyldihydropteridine diphosphokinase: MFUM_2116.
(9) From the product of step 7: 6-(Hydroxymethyl)-7,8-dihydropterin <=> Dihydropteroate. 6-(Hydroxymethyl)-7,8-dihydropterin + 4-Aminobenzoate <=> Dihydropteroate + H2O (R03066, EC 2.5.1.15). Catalysed by dihydropteroate synthase: folP (MFUM_0503), folP (MFUM_2400).
(10) From the product of step 8: 6-Hydroxymethyl-7,8-dihydropterin diphosphate <=> Dihydropteroate. 6-Hydroxymethyl-7,8-dihydropterin diphosphate + 4-Aminobenzoate <=> Diphosphate + Dihydropteroate (R03067, EC 2.5.1.15). Catalysed by dihydropteroate synthase: folP.
(11) Dihydropteroate <=> Dihydrofolate. ATP + Dihydropteroate + L-Glutamate <=> ADP + Orthophosphate + Dihydrofolate (R02237, EC 6.3.2.12, 6.3.2.17). Catalysed by dihydrofolate synthase / folylpolyglutamate synthase: MFUM_2067.
(12) Dihydrofolate <=> Tetrahydrofolate. Reaction R00936 or R00939. No gene is listed for this step.

Histidine biosynthesis, PRPP => histidine (module M00026, partly present)
(1) 5-Phospho-alpha-D-ribose 1-diphosphate <=> 1-(5-Phospho-D-ribosyl)-ATP. 1-(5-Phospho-D-ribosyl)-ATP + Diphosphate <=> ATP + 5-Phospho-alpha-D-ribose 1-diphosphate (R01071, EC 2.4.2.17). Catalysed by ATP phosphoribosyltransferase: hisG (MFUM_1045).
(2) 1-(5-Phospho-D-ribosyl)-ATP <=> Phosphoribosyl-AMP. Reaction R04035. No gene is listed for this step.
(3) Phosphoribosyl-AMP <=> 5-(5-Phospho-D-ribosylaminoformimino)-1-(5-phosphoribosyl)-imidazole-4-carboxamide. Phosphoribosyl-AMP + H2O <=> 5-(5-Phospho-D-ribosylaminoformimino)-1-(5-phosphoribosyl)-imidazole-4-carboxamide (R04037, EC 3.5.4.19). Catalysed by phosphoribosyl-AMP cyclohydrolase: hisI (MFUM_0049).
(4) 5-(5-Phospho-D-ribosylaminoformimino)-1-(5-phosphoribosyl)-imidazole-4-carboxamide <=> N-(5'-Phospho-D-1'-ribulosylformimino)-5-amino-1-(5''-phospho-D-ribosyl)-4-imidazolecarboxamide (R04640, EC 5.3.1.16). Catalysed by phosphoribosylformimino-5-aminoimidazole carboxamide ribotide isomerase: hisA (MFUM_0412).
(5) N-(5'-Phospho-D-1'-ribulosylformimino)-5-amino-1-(5''-phospho-D-ribosyl)-4-imidazolecarboxamide <=> D-erythro-1-(Imidazol-4-yl)glycerol 3-phosphate. N-(5'-Phospho-D-1'-ribulosylformimino)-5-amino-1-(5''-phospho-D-ribosyl)-4-imidazolecarboxamide + L-Glutamine <=> D-erythro-1-(Imidazol-4-yl)glycerol 3-phosphate + 1-(5'-Phosphoribosyl)-5-amino-4-imidazolecarboxamide + L-Glutamate (R04558, EC 4.3.2.10). Catalysed by imidazole glycerol-phosphate synthase subunit HisF: hisF (MFUM_2389); imidazole glycerol-phosphate synthase subunit HisH: hisH (MFUM_0413).
(6) D-erythro-1-(Imidazol-4-yl)glycerol 3-phosphate <=> 3-(Imidazol-4-yl)-2-oxopropyl phosphate. D-erythro-1-(Imidazol-4-yl)glycerol 3-phosphate <=> 3-(Imidazol-4-yl)-2-oxopropyl phosphate + H2O (R03457, EC 4.2.1.19). Catalysed by imidazoleglycerol-phosphate dehydratase: hisB (MFUM_2401).
(7) 3-(Imidazol-4-yl)-2-oxopropyl phosphate <=> L-Histidinol phosphate. L-Histidinol phosphate + 2-Oxoglutarate <=> 3-(Imidazol-4-yl)-2-oxopropyl phosphate + L-Glutamate (R03243, EC 2.6.1.9). Catalysed by histidinol-phosphate aminotransferase: hisC (MFUM_2243).
(8) L-Histidinol phosphate <=> L-Histidinol. L-Histidinol phosphate + H2O <=> L-Histidinol + Orthophosphate (R03013, EC 3.1.3.15). Catalysed by histidinol-phosphatase (PHP family): MFUM_0703, hisK (MFUM_1167).
(9) L-Histidinol <=> L-Histidinal. L-Histidinol + NAD+ <=> L-Histidinal + NADH + H+ (R03012, EC 1.1.1.23). Catalysed by histidinol dehydrogenase: hisD (MFUM_2204).
(10) L-Histidinal <=> L-Histidine. L-Histidinal + H2O + NAD+ <=> L-Histidine + NADH + H+ (R01163, EC 1.1.1.23). Catalysed by histidinol dehydrogenase: hisD.

Lysine biosynthesis, succinyl-DAP pathway, aspartate => lysine (module M00016, partly present)
(1) L-Aspartate <=> 4-Phospho-L-aspartate. Reaction R00480 (lysC), as in step 1 of module M00527.
(2) 4-Phospho-L-aspartate <=> L-Aspartate 4-semialdehyde. Reaction R02291 (asd), as in step 2 of module M00527.
(3) L-Aspartate 4-semialdehyde <=> (2S,4S)-4-Hydroxy-2,3,4,5-tetrahydrodipicolinate. Reaction R10147 (dapA), as in step 3 of module M00527.
(4) (2S,4S)-4-Hydroxy-2,3,4,5-tetrahydrodipicolinate <=> 2,3,4,5-Tetrahydrodipicolinate. Reaction R04198 (dapB), as in step 4 of module M00527. Alternatively: Reaction R04199 (dapB), as in step 4 of module M00527.
(5) 2,3,4,5-Tetrahydrodipicolinate <=> N-Succinyl-2-L-amino-6-oxoheptanedioate. Reaction R04365. No gene is listed for this step.
(6) N-Succinyl-2-L-amino-6-oxoheptanedioate <=> N-Succinyl-LL-2,6-diaminoheptanedioate. N-Succinyl-LL-2,6-diaminoheptanedioate + 2-Oxoglutarate <=> N-Succinyl-2-L-amino-6-oxoheptanedioate + L-Glutamate (R04475, EC 2.6.1.17). Catalysed by acetylornithine/N-succinyldiaminopimelate aminotransferase: argD.
(7) N-Succinyl-LL-2,6-diaminoheptanedioate <=> LL-2,6-Diaminoheptanedioate. N-Succinyl-LL-2,6-diaminoheptanedioate + H2O <=> Succinate + LL-2,6-Diaminoheptanedioate (R02734, EC 3.5.1.18). Catalysed by succinyl-diaminopimelate desuccinylase: argE (MFUM_0671).
(8) LL-2,6-Diaminoheptanedioate <=> meso-2,6-Diaminoheptanedioate. Reaction R02735 (dapF), as in step 6 of module M00527.
(9) meso-2,6-Diaminoheptanedioate <=> L-Lysine. Reaction R00451 (lysA), as in step 7 of module M00527.

Riboflavin biosynthesis, plants and bacteria, GTP => riboflavin/FMN/FAD (module M00125, partly present)
(1) GTP <=> 2,5-Diamino-6-(5-phospho-D-ribosylamino)pyrimidin-4(3H)-one. GTP + 4 H2O <=> Formate + 2,5-Diamino-6-(5-phospho-D-ribosylamino)pyrimidin-4(3H)-one + 2 Orthophosphate (R00425, EC 3.5.4.25). Catalysed by 3,4-dihydroxy 2-butanone 4-phosphate synthase / GTP cyclohydrolase II: ribBA (MFUM_2468).
(2) 2,5-Diamino-6-(5-phospho-D-ribosylamino)pyrimidin-4(3H)-one <=> 5-Amino-6-(5'-phosphoribosylamino)uracil. 2,5-Diamino-6-(5-phospho-D-ribosylamino)pyrimidin-4(3H)-one + H2O <=> 5-Amino-6-(5'-phosphoribosylamino)uracil + Ammonia (R03459, EC 3.5.4.26). Catalysed by diaminohydroxyphosphoribosylaminopyrimidine deaminase / 5-amino-6-(5-phosphoribosylamino)uracil reductase: MFUM_0848.
(3) 5-Amino-6-(5'-phosphoribosylamino)uracil <=> 5-Amino-6-(5'-phospho-D-ribitylamino)uracil. 5-Amino-6-(5'-phospho-D-ribitylamino)uracil + NADP+ <=> 5-Amino-6-(5'-phosphoribosylamino)uracil + NADPH + H+ (R03458, EC 1.1.1.193). Catalysed by diaminohydroxyphosphoribosylaminopyrimidine deaminase / 5-amino-6-(5-phosphoribosylamino)uracil reductase: MFUM_0848.
(4) 5-Amino-6-(5'-phospho-D-ribitylamino)uracil <=> 5-Amino-6-(1-D-ribitylamino)uracil. Reaction R07280. No gene is listed for this step.
(5) New starting compound: D-Ribulose 5-phosphate <=> L-3,4-Dihydroxybutan-2-one 4-phosphate. D-Ribulose 5-phosphate <=> L-3,4-Dihydroxybutan-2-one 4-phosphate + Formate (R07281, EC 4.1.99.12). Catalysed by 3,4-dihydroxy 2-butanone 4-phosphate synthase / GTP cyclohydrolase II: ribBA.
(6) 5-Amino-6-(1-D-ribitylamino)uracil + L-3,4-Dihydroxybutan-2-one 4-phosphate <=> 6,7-Dimethyl-8-(D-ribityl)lumazine. 5-Amino-6-(1-D-ribitylamino)uracil + L-3,4-Dihydroxybutan-2-one 4-phosphate <=> 6,7-Dimethyl-8-(D-ribityl)lumazine + 2 H2O + Orthophosphate (R04457, EC 2.5.1.78). Catalysed by 6,7-dimethyl-8-ribityllumazine synthase: ribH (MFUM_0845).
(7) 6,7-Dimethyl-8-(D-ribityl)lumazine <=> Riboflavin. 2 6,7-Dimethyl-8-(D-ribityl)lumazine <=> Riboflavin + 5-Amino-6-(1-D-ribitylamino)uracil (R00066, EC 2.5.1.9). Catalysed by riboflavin synthase: ribE (MFUM_2433).
(8) Riboflavin <=> FMN. ATP + Riboflavin <=> ADP + FMN (R00549, EC 2.7.1.26). Catalysed by riboflavin kinase / FMN adenylyltransferase: MFUM_0228.
(9) FMN <=> FAD. ATP + FMN <=> Diphosphate + FAD (R00161, EC 2.7.7.2). Catalysed by riboflavin kinase / FMN adenylyltransferase: MFUM_0228.

KDO2-lipid A biosynthesis, Raetz pathway, LpxL-LpxM type (module M00060, partly present)
(1) UDP-N-acetyl-alpha-D-glucosamine <=> UDP-3-O-(3-hydroxytetradecanoyl)-N-acetylglucosamine. (3R)-3-Hydroxytetradecanoyl-[acyl-carrier protein] + UDP-N-acetyl-alpha-D-glucosamine <=> Acyl-carrier protein + UDP-3-O-(3-hydroxytetradecanoyl)-N-acetylglucosamine (R04567, EC 2.3.1.129). Catalysed by UDP-N-acetylglucosamine acyltransferase: lpxA (MFUM_0235), lpxA (MFUM_2227).
(2) UDP-3-O-(3-hydroxytetradecanoyl)-N-acetylglucosamine <=> UDP-3-O-(3-hydroxytetradecanoyl)-D-glucosamine. UDP-3-O-(3-hydroxytetradecanoyl)-N-acetylglucosamine + H2O <=> UDP-3-O-(3-hydroxytetradecanoyl)-D-glucosamine + Acetate (R04587, EC 3.5.1.108). Catalysed by UDP-3-O-[3-hydroxymyristoyl] N-acetylglucosamine deacetylase / 3-hydroxyacyl-[acyl-carrier-protein] dehydratase: fabZ.
(3) UDP-3-O-(3-hydroxytetradecanoyl)-D-glucosamine <=> UDP-2,3-bis(3-hydroxytetradecanoyl)glucosamine. UDP-3-O-(3-hydroxytetradecanoyl)-D-glucosamine + (3R)-3-Hydroxytetradecanoyl-[acyl-carrier protein] <=> UDP-2,3-bis(3-hydroxytetradecanoyl)glucosamine + Acyl-carrier protein (R04550, EC 2.3.1.191). Catalysed by UDP-3-O-[3-hydroxymyristoyl] glucosamine N-acyltransferase: lpxD (MFUM_1851).
(4) UDP-2,3-bis(3-hydroxytetradecanoyl)glucosamine <=> Lipid X. UDP-2,3-bis(3-hydroxytetradecanoyl)glucosamine + H2O <=> UMP + Lipid X (R04549, EC 3.6.1.54). Catalysed by UDP-2,3-diacylglucosamine hydrolase: MFUM_0715.
(5) UDP-2,3-bis(3-hydroxytetradecanoyl)glucosamine + Lipid X <=> Lipid A disaccharide. UDP-2,3-bis(3-hydroxytetradecanoyl)glucosamine + Lipid X <=> UDP + Lipid A disaccharide (R04606, EC 2.4.1.182). Catalysed by lipid-A-disaccharide synthase: MFUM_0717.
